Cardiolipin Biosynthesis CL(20:3(11Z,14Z,17Z)/20:2(11Z,14Z)/16:0/22:6(4Z,7Z,10Z,13Z,16Z,19Z)) (SMP0246826)

Organism: Homo sapiens
Category: Metabolite Pathway / Metabolic

Summary
Cardiolipin (CL) is an important component of the inner mitochondrial membrane where it constitutes about 20% of the total lipid composition. It is essential for the optimal function of numerous enzymes that are involved in mitochondrial energy metabolism (Wikipedia). Cardiolipin biosynthesis occurs mainly in the mitochondria, but there also exists an alternative synthesis route for CDP-diacylglycerol that takes place in the endoplasmic reticulum. This second route may supplement this pathway. All membrane-localized enzymes are coloured dark green in the image. First, dihydroxyacetone phosphate (or glycerone phosphate) from glycolysis is used by the cytosolic enzyme glycerol-3-phosphate dehydrogenase [NAD(+)] to synthesize sn-glycerol 3-phosphate. Second, the mitochondrial outer membrane enzyme glycerol-3-phosphate acyltransferase esterifies an acyl-group to the sn-1 position of sn-glycerol 3-phosphate to form 1-acyl-sn-glycerol 3-phosphate (lysophosphatidic acid or LPA). Third, the enzyme 1-acyl-sn-glycerol-3-phosphate acyltransferase converts LPA into phosphatidic acid (PA or 1,2-diacyl-sn-glycerol 3-phosphate) by esterifying an acyl-group to the sn-2 position of the glycerol backbone. PA is then transferred to the inner mitochondrial membrane to continue cardiolipin synthesis. Fourth, magnesium-dependent phosphatidate cytidylyltransferase catalyzes the conversion of PA into CDP-diacylglycerol. Fifth, CDP-diacylglycerol--glycerol-3-phosphate 3-phosphatidyltransferase synthesizes phosphatidylglycerophosphate (PGP). Sixth, phosphatidylglycerophosphatase and protein-tyrosine phosphatase dephosphorylates PGP to form phosphatidylglycerol (PG). Last, cardiolipin synthase catalyzes the synthesis of cardiolipin by transferring a phosphatidyl group from a second CDP-diacylglycerol to PG. It requires a divalent metal cation cofactor.

Reactions among these elements
1. Dihydroxyacetone phosphate + NADH => Glycerol 3-phosphate + NAD; catalysed by Glycerol-3-phosphate dehydrogenase [NAD(+)], cytoplasmic (GPD1)

Proteins
Glycerol-3-phosphate dehydrogenase [NAD(+)], cytoplasmic (GPD1, P21695); 1-Acyl-sn-glycerol-3-phosphate acyltransferase epsilon (AGPAT5, Q9NUQ2); Phosphatidate cytidylyltransferase 2 (CDS2, O95674); CDP-diacylglycerol--glycerol-3-phosphate 3-phosphatidyltransferase, mitochondrial (PGS1, Q32NB8); Phosphatidylglycerophosphatase and protein-tyrosine phosphatase 1 (PTPMT1, Q8WUK0); Cardiolipin synthase (CRLS1, Q9UJA2); Glycerol-3-phosphate acyltransferase

Genes in the diagram
GPAM

Metabolites
CDP-DG(16:0/22:6(4Z,7Z,10Z,13Z,16Z,19Z)); Coenzyme A; Cytidine monophosphate; Cytidine triphosphate; Dihydroxyacetone phosphate; Eicosadienoyl-CoA; Eicosatrienoyl-CoA; Glycerol 3-phosphate; Hydrogen Ion; NAD; NADH; PG(16:0/16:0); Phosphate; Pyrophosphate; Water

References
PMID 16678169, PMID 21173190, PMID 22409430, PMID 16460752, PMID 24549054, PMID 7772607, PMID 14702039, PMID 17974005